AGORA2 Escherichia coli O103H25 str CVM9340: Tyrosine metabolism
Organism: Escherichia coli O103H25 str CVM9340
19 reactions and 34 genes.

1. 3, 4-Dihydroxyphenylethyleneglycol:NAD+ Oxidoreductase (34DHOXPEGOX), EC 1.1.1.1
   3,4-Dihydroxymandelaldehyde + H+ + NADH <=> 3,4-Dihydroxyphenylethyleneglycol + NAD+  (cytosol)
   Genes: BD78_RS13540 or BD78_RS19515 or BD78_RS20635 or BD78_RS00910 or WP_000645213.1 or WP_000737360.1 or WP_001443420.1 or BD78_RS02645 or WP_001349988.1 or BD78_RS10325

2. 3-Hydroxyphenylacetate,NADH:oxygen oxidoreductase (3-hydroxylating) (3HPHACOX), EC 1.14.13.3
   3-Hydroxyphenylacetate + H+ + NADH + O2 => (3,4-dihydroxyphenyl)acetate + H2O + NAD+  (cytosol)
   Genes: BD78_RS19775

3. 3,4-dihydroxyphenylacetate 2,3-dioxygenase (DHPDO), EC 1.13.11.15
   (3,4-dihydroxyphenyl)acetate + O2 => 5-Carboxymethyl-2-hydroxymuconate semialdehyde + H+  (cytosol)
   Genes: (WP_000516983.1 or BD78_RS19805) or (BD78_RS19805 or WP_000516983.1)

4. 4 carboxy 2 hydroxymuconate 6 semialdehyde dehydrogenase (4C2HM6SADH), EC 1.1.1.312
   5-Carboxymethyl-2-hydroxymuconate semialdehyde + H2O + NAD+ => 5-Carboxymethyl-2-hydroxymuconate + 2 H+ + NADH  (cytosol)
   Genes: WP_000757512.1 or BD78_RS19810

5. 5 carboxymethyl 2 hydroxymuconate delta isomerase (5CM2HMUDI), EC 5.3.3.10
   5-Carboxymethyl-2-hydroxymuconate <=> 5-Carboxy-2-oxohept-3-enedioate  (cytosol)
   Genes: BD78_RS19800

6. 5 carboxy 2 oxohept 3 enedioate decarboxylation (5C2O3EDDC), EC 4.1.1.68
   5-Carboxy-2-oxohept-3-enedioate + H+ => 2-Hydroxyhepta-2-4-dienedioate + CO2  (cytosol)
   Genes: BD78_RS19815

7. 2-hydroxyhepta-2,4-diene-1,7-dioate isomerase (HHDDI), EC 4.1.1.68
   2-Hydroxyhepta-2-4-dienedioate <=> 2-Oxohept-3-ene-1,7-dioate  (cytosol)
   Genes: BD78_RS19815 or WP_000679092.1

8. 2-oxo-hept-3-ene-1,7-dioate hydratase (OHEDH), EC 4.2.1.-
   2-Oxohept-3-ene-1,7-dioate + H2O => 2,4-Dihydroxyhept-2-enedioate  (cytosol)
   Genes: WP_000459750.1 or BD78_RS19795

9. 2,4-dihydroxyhept-2-ene-1,7-dioic acid aldolase (DHEDAA), EC 4.1.2.52
   2,4-Dihydroxyhept-2-enedioate => Pyruvate + Succinic semialdehyde  (cytosol)
   Genes: BD78_RS19790

10. Arogenate dehydrogenase (NAD+) (L_AROND), EC 1.3.1.43
   L-Arogenate + NAD+ <=> CO2 + NADH + L-tyrosine  (cytosol)
   Genes: 1165940.3.3773_10_23.peg

11. 2-iminoacetate synthase (2IMZS)
   S-Adenosyl-L-methionine + NADPH + L-tyrosine <=> 5-Deoxyadenosine + H+ + Iminoglycine + L-methionine + NADP+ + p-Cresol  (cytosol)
   Genes: 1165940.3.4458.peg

12. Tyrosine Transaminase (TYRTA), EC 2.6.1.1, 2.6.1.5, 2.6.1.57, 2.6.1.9
   2-Oxoglutarate + L-tyrosine <=> 3-(4-hydroxyphenyl)pyruvate + L-glutamate  (cytosol)
   Genes: 1165940.3.1041_16.peg or 1165940.3.1184_21.peg or 1165940.3.1642_20.peg or 1165940.3.2773_21.peg or 1165940.3.3988_21.peg

13. 4-Hydroxyphenylpyruvate:Oxygen Oxidoreductase (34HPPOR), EC 1.13.11.27
   3-(4-hydroxyphenyl)pyruvate + O2 => CO2 + homogentisate  (cytosol)
   Genes: BD78_RS14870 or BD78_RS14870

14. 4-Hydroxyphenylpyruvate:oxygen oxidoreductase (decarboxylating) (34HPPORdc)
   2 3-(4-hydroxyphenyl)pyruvate + O2 => 2 4-hydroxyphenylacetate + 2 CO2  (cytosol)
   Genes: WP_000815362.1

15. 4-hydroxyphenylacetate,nadh[c]:oxygen oxidoreductase (3-hydroxylating) (4HP34DHPD), EC 1.14.13.3
   4-hydroxyphenylacetate + H+ + NADH + O2 => (3,4-dihydroxyphenyl)acetate + H2O + NAD+  (cytosol)
   Genes: BD78_RS19775

16. 3-Maleylpyruvate cis-trans-isomerase (MPTI)
   Maleylpyruvate <=> 3-Fumarylpyruvate  (cytosol)
   Genes: WP_000861334.1 or WP_000969368.1

17. prephenate dehydrogenase (PPND), EC 1.3.1.12
   NAD+ + Prephenate => 3-(4-hydroxyphenyl)pyruvate + CO2 + NADH  (cytosol)
   Genes: 1165940.3.3773_10_23.peg

18. PrephenateNADP+ oxidoreductase(decarboxylating) (PPND2), EC 1.3.1.13
   NADP+ + Prephenate => 3-(4-hydroxyphenyl)pyruvate + CO2 + NADPH  (cytosol)
   Genes: BD78_RS07095

19. Tyramine:Oxygen Oxidoreductase (Deaminating) (Flavin-Containing) (Cytosol) (TYROXDAc), EC 1.4.3.21, 1.4.3.4, 1.4.9.2, 1.4.99.4
   H2O + O2 + Tyramine => (4-hydroxyphenyl)acetaldehyde + Hydrogen peroxide + Ammonium  (cytosol)
   Genes: BD78_RS05020

Genes: 1165940.3.4458.peg, BD78_RS13540, BD78_RS19515, BD78_RS20635, BD78_RS00910, WP_000645213.1, WP_000737360.1, WP_001443420.1, BD78_RS02645, WP_001349988.1, BD78_RS10325, BD78_RS14870, WP_000815362.1, BD78_RS19775, WP_000757512.1, BD78_RS19810, BD78_RS19815, BD78_RS19800, BD78_RS19790, WP_000516983.1, BD78_RS19805, WP_000679092.1, 1165940.3.3773_10_23.peg, WP_000861334.1, WP_000969368.1, WP_000459750.1, BD78_RS19795, BD78_RS07095, BD78_RS05020, 1165940.3.1041_16.peg, 1165940.3.1184_21.peg, 1165940.3.1642_20.peg, 1165940.3.2773_21.peg, 1165940.3.3988_21.peg